One subsystem of Reduced_model_CF_ZeLa_P8_Bio146 (LewisLabUCSD/iCHO3K), a genome-scale metabolic model of an organism or community that the file does not name: 14 reactions and 17 genes.

1. Aldose reductase, EC 1.2.1.19, 1.2.1.23, 1.2.1.49
   h2o + NADP+ + methylglyoxal -> 2 H+ + NADPH + pyruvate  (cytosol)
   Genes: Akr1b1

2. L-Serine:pyruvate aminotransferase Glycine, serine and threonine metabolism EC:2.6.1.51
   pyruvate + l-serine -> l-alanine + hydroxypyruvate  (cytosol)
   Genes: Agxt

3. p-cumic alcohol:NAD+ oxidoreductase Glycine, serine and threonine metabolism EC:1.2.1.8
   h2o + NAD+ + betaine aldehyde <-> 2 H+ + NADH + glycine betaine  (cytosol)
   Genes: Aldh7a1 or Aldh9a1

4. p-Cumic alcohol:NADP+ oxidoreductase Glycine, serine and threonine metabolism EC:1.2.1.8
   h2o + NADP+ + betaine aldehyde <-> 2 H+ + NADPH + glycine betaine  (cytosol)
   Genes: Aldh7a1

5. glycine hydroxymethyltransferase, reversible, mitochondrial, EC 2.1.2.1
   5,6,7,8-tetrahydrofolate + l-serine <-> glycine + h2o + 5,10-methylenetetrahydrofolate  (mitochondrion)
   Genes: Shmt2 or Shmt1

6. 5-aminolevulinate synthase, EC 2.3.1.37
   glycine + H+ + succinyl-coa -> CoA + co2 + 5-amino-4-oxopentanoate  (mitochondrion)
   Genes: Alas2 or Alas1

7. glycine-cleavage complex (lipoylprotein), mitochondrial, EC 1.4.4.2
   glycine + H+ + lipoylprotein s2x <-> co2 + s aminomethyldihydrolipoylprotein ch6ns2x  (mitochondrion)
   Genes: Gldc and (Gcsh or LOC100756550)

8. glycine-cleavage complex (lipoylprotein) irreversible, mitochondrial, EC 2.1.2.10
   5,6,7,8-tetrahydrofolate + s aminomethyldihydrolipoylprotein ch6ns2x -> ammonium + 5,10-methylenetetrahydrofolate + dihydrolipolprotein h2s2x  (mitochondrion)
   Genes: Amt and (Gcsh or LOC100756550)

9. glycine-cleavage complex (lipoylprotein), mitochondrial, EC 1.8.1.4
   NAD+ + dihydrolipolprotein h2s2x <-> H+ + NADH + lipoylprotein s2x  (mitochondrion)
   Genes: Dld or LOC100774281

10. phosphoglycerate dehydrogenase, EC 1.1.1.95
   NAD+ + 3-phospho-d-glycerate -> H+ + NADH + 3-phosphohydroxypyruvate  (cytosol)
   Genes: Phgdh

11. phosphoserine transaminase, EC 2.6.1.52
   l-glutamate(1-) + 3-phosphohydroxypyruvate -> 2-oxoglutarate + o-phospho-l-serine  (cytosol)
   Genes: Psat1

12. phosphoserine phosphatase (L-serine), EC 3.1.3.3
   h2o + o-phospho-l-serine -> phosphate + l-serine  (cytosol)
   Genes: Psph

13. glycine hydroxymethyltransferase, reversible, EC 2.1.2.1
   l-serine + 5,6,7,8-tetrahydrofolate <-> h2o + glycine + 5,10-methylenetetrahydrofolate  (cytosol)
   Genes: Shmt1

14. dihydrolipoamide dehydrogenase, EC 1.8.1, 1.8.1.4
   NAD+ + dihydrolipoamide c8h17nos2 <-> H+ + NADH + lipoamide c8h15nos2  (mitochondrion)
   Genes: Dld and (Gcsh or LOC100756550)

Genes: Alas2, Alas1, Akr1b1, Aldh7a1, Aldh9a1, Gldc, Gcsh, LOC100756550, Amt, Dld, LOC100774281, Shmt1, Shmt2, Phgdh, Psat1, Psph, Agxt

Subsystem: GLYCINE, SERINE, ALANINE AND THREONINE METABOLISM